v4.1.2 (Halion1/dFBA-Y.lipo): Pyruvate metabolism
Organism: Yarrowia lipolytica
50 reactions and 47 genes.

1. (S)-lactate:ferricytochrome-c 2-oxidoreductase (y000004), EC 1.1.2.3
   (S)-lactate [cytoplasm] + 2 ferricytochrome c [mitochondrion] → 2 ferrocytochrome c [mitochondrion] + pyruvate [cytoplasm]
   Genes: YALI0E21307g and YALI0D09273g
   Note: Reaction included due to orthology and bidirectional BLAST with S. cerevisiae gene, added by getModelFromHomology, manual curated grRules

2. pyruvate carboxylase (y000958), EC 6.4.1.1
   ATP + bicarbonate + pyruvate → ADP + H+ + oxaloacetate + phosphate  (cytoplasm)
   Genes: YALI0C24101g or YALI0E07271g
   Note: Reaction included due to bidirectional BLAST with S. cerevisiae gene, added by getModelFromHomology

3. malate dehydrogenase, cytoplasmic (y000714), EC 1.1.1.37
   (S)-malate + NAD ⇌ H+ + NADH + oxaloacetate  (cytoplasm)
   Genes: YALI0E14190g
   Evidence: PMID 11914276
   Note: Reaction included due to bidirectional BLAST with S. cerevisiae gene, added by getModelFromHomology

4. phosphoenolpyruvate carboxykinase (y000884), EC 4.1.1.49
   ATP + oxaloacetate → ADP + CO2 + phosphoenolpyruvate  (cytoplasm)
   Genes: YALI0C16995g
   Note: Reaction included due to orthology and bidirectional BLAST with S. cerevisiae gene, added by getModelFromHomology

5. pyruvate kinase (y000962), EC 2.7.1.40
   ADP + H+ + phosphoenolpyruvate → ATP + pyruvate  (cytoplasm)
   Genes: YALI0F09185g
   Evidence: PMID 6185493
   Note: Reaction included due to orthology and bidirectional BLAST with S. cerevisiae gene, added by getModelFromHomology

6. acetyl-CoA synthetase nuclear (y000114), EC 6.2.1.1
   ATP + CoA + acetate → acetyl-CoA + AMP + diphosphate  (nucleus)
   Genes: YALI0F05962g
   Evidence: PMID 16857587
   Note: Reaction included due to bidirectional BLAST with S. cerevisiae gene, added by getModelFromHomology

7. homocitrate synthase (y000543), EC 2.3.3.14
   2-oxoglutarate + acetyl-CoA + H2O → CoA + H+ + homocitrate  (nucleus)
   Genes: YALI0F31075g
   Note: Reaction included due to orthology and bidirectional BLAST with S. cerevisiae gene, added by getModelFromHomology

8. aldehyde dehydrogenase (acetylaldehyde, NAD) (y000174), EC 1.2.1.5
   acetaldehyde + H2O + NAD → acetate + 2 H+ + NADH  (mitochondrion)
   Genes: YALI0C03025g or YALI0D07942g or YALI0E00264g or YALI0F04444g
   Evidence: PMID 15256563
   Note: Reaction included due to orthology with S. cerevisiae gene, added by getModelFromHomology

9. acetyl-CoA synthetase (y000113), EC 6.2.1.1
   acetate + ATP + CoA → acetyl-CoA + AMP + diphosphate  (mitochondrion)
   Genes: YALI0F05962g
   Note: Reaction included due to bidirectional BLAST with S. cerevisiae gene, added by getModelFromHomology

10. 2-isopropylmalate synthase (y000025), EC 2.3.3.13
   3-methyl-2-oxobutanoate + acetyl-CoA + H2O → CoA + H+ + 2-isopropylmalate  (mitochondrion)
   Genes: YALI0B07447g
   Evidence: PMID 6090272
   Note: Reaction included due to bidirectional BLAST with S. cerevisiae gene, added by getModelFromHomology

11. acetyl-CoA C-acetyltransferase (y000104), EC 2.3.1.9
   2 acetyl-CoA → acetoacetyl-CoA + CoA  (mitochondrion)
   Genes: YALI0B08536g or YALI0E11099g

12. acetyl-Coa carboxylase (y000108), EC 6.3.4.14, 6.4.1.2
   acetyl-CoA + ATP + bicarbonate → ADP + H+ + phosphate + malonyl-CoA  (mitochondrion)
   Genes: YALI0C11407g
   Evidence: PMID 14761959
   Note: Reaction included due to bidirectional BLAST with S. cerevisiae gene, added by getModelFromHomology

13. acetyl-CoA hydrolase (y000111), EC 3.1.2.1
   acetyl-CoA + H2O → acetate + CoA + H+  (mitochondrion)
   Genes: YALI0E30965g
   Note: Reaction included due to orthology and bidirectional BLAST with S. cerevisiae gene, added by getModelFromHomology

14. succinyl-CoA:acetate CoA transferase (y004039), EC 3.1.2.1
   acetate + succinyl-CoA ⇌ acetyl-CoA + succinate  (mitochondrion)
   Genes: YALI0E30965g
   Evidence: PMID 19298859
   Note: Reaction included due to orthology and bidirectional BLAST with S. cerevisiae gene, added by getModelFromHomology

15. homocitrate synthase (y001838), EC 2.3.3.14
   2-oxoglutarate + acetyl-CoA + H2O → CoA + H+ + homocitrate  (mitochondrion)
   Genes: YALI0F31075g
   Note: Reaction included due to orthology and bidirectional BLAST with S. cerevisiae gene, added by getModelFromHomology

16. aldehyde dehydrogenase (acetylaldehyde, NADP) (y000175), EC 1.2.1.5
   acetaldehyde + H2O + NADP(+) → acetate + 2 H+ + NADPH  (mitochondrion)
   Genes: YALI0C03025g or YALI0D07942g or YALI0E00264g or YALI0F04444g
   Evidence: PMID 15256563
   Note: Reaction included due to orthology with S. cerevisiae gene, added by getModelFromHomology

17. aldehyde dehydrogenase (indole-3-acetaldehyde, NAD) (y000176), EC 1.2.1.5
   H2O + indol-3-ylacetaldehyde + NAD → 2 H+ + indole-3-acetate + NADH  (mitochondrion)
   Genes: YALI0C03025g or YALI0D07942g or YALI0E00264g or YALI0F04444g
   Note: Reaction included due to orthology with S. cerevisiae gene, added by getModelFromHomology

18. aldehyde dehydrogenase (indole-3-acetaldehyde, NADP) (y000178), EC 1.2.1.5
   H2O + indol-3-ylacetaldehyde + NADP(+) → 2 H+ + indole-3-acetate + NADPH  (mitochondrion)
   Genes: YALI0C03025g or YALI0D07942g or YALI0E00264g or YALI0F04444g
   Evidence: PMID 9675847
   Note: Reaction included due to orthology with S. cerevisiae gene, added by getModelFromHomology

19. Aminobutyraldehyde dehydrogenase (y000201), EC 1.2.1.5
   4-aminobutanal + H2O + NAD → gamma-aminobutyrate + 2 H+ + NADH  (mitochondrion)
   Genes: YALI0C03025g or YALI0D07942g or YALI0E00264g or YALI0F04444g

20. fumarase (y000451), EC 4.2.1.2
   fumarate + H2O ⇌ (S)-malate  (mitochondrion)
   Genes: YALI0C06776g
   Evidence: PMID 9627400
   Note: Reaction included due to orthology and bidirectional BLAST with S. cerevisiae gene, added by getModelFromHomology

21. malate dehydrogenase (y000713), EC 1.1.1.37
   (S)-malate + NAD ⇌ H+ + NADH + oxaloacetate  (mitochondrion)
   Genes: YALI0D16753g or YALI0E14190g
   Evidence: PMID 9175438

22. malic enzyme (NAD) (y000718), EC 1.1.1.38
   (S)-malate + NAD → CO2 + NADH + pyruvate  (mitochondrion)
   Genes: YALI0E18634g
   Evidence: PMID 9603875, 15491864, 22851014
   Note: Reaction included due to orthology and bidirectional BLAST with S. cerevisiae gene, added by getModelFromHomology

23. pyruvate dehydrogenase (y000961), EC 1.2.4.1, 1.8.1.4, 2.3.1.12
   CoA + NAD + pyruvate → acetyl-CoA + CO2 + NADH  (mitochondrion)
   Genes: YALI0E27005g and YALI0F20702g and YALI0D20768g and YALI0B09845g and YALI0D23683g
   Evidence: PMID 8433986
   Note: Reaction included due to orthology and bidirectional BLAST with S. cerevisiae gene, added by getModelFromHomology, manual curated grRules

24. malic enzyme (NADP) (y000719), EC 1.1.1.38
   (S)-malate + NADP(+) → CO2 + NADPH + pyruvate  (mitochondrion)
   Genes: YALI0E18634g
   Evidence: PMID 9603875, 15491864, 22851014
   Note: Reaction included due to orthology and bidirectional BLAST with S. cerevisiae gene, added by getModelFromHomology

25. fumarase, cytoplasmic (y000452), EC 4.2.1.2
   fumarate + H2O ⇌ (S)-malate  (cytoplasm)
   Genes: YALI0C06776g
   Evidence: PMID 11585823, 20231875
   Note: Reaction included due to orthology and bidirectional BLAST with S. cerevisiae gene, added by getModelFromHomology

26. glycine cleavage system (y000501), EC 1.4.4.2, 1.8.1.4, 2.1.2.10
   L-glycine + NAD + THF → 5,10-methylenetetrahydrofolate + ammonium + CO2 + NADH  (mitochondrion)
   Genes: YALI0E00242g and YALI0F02849g and YALI0D20768g and YALI0A09856g
   Note: Reaction included due to orthology and bidirectional BLAST with S. cerevisiae gene, added by getModelFromHomology, manual curated grRules

27. hydroxyacylglutathione hydrolase (y000554), EC 3.1.2.6
   (R)-S-lactoylglutathione + H2O → (R)-lactate + glutathione + H+  (mitochondrion)
   Genes: YALI0D06974g
   Note: Reaction included due to orthology and bidirectional BLAST with S. cerevisiae gene, added by getModelFromHomology

28. (R)-lactate:ferricytochrome-c 2-oxidoreductase (y000002), EC 1.1.2.4, 1.1.99.-
   (R)-lactate + 2 ferricytochrome c → 2 ferrocytochrome c + pyruvate  (mitochondrion)
   Genes: (YALI0C06446g and YALI0D09273g) or (YALI0E03212g and YALI0D09273g)
   Note: Reaction included due to orthology and bidirectional BLAST with S. cerevisiae gene, added by getModelFromHomology, manual curated grRules

29. L-lactaldehyde:NADP+ 1-oxidoreductase (y000688), EC 1.1.1.-, 1.1.1.21, 1.1.1.265, 1.1.1.283
   H+ + methylglyoxal + NADPH → (S)-lactaldehyde + NADP(+)  (cytoplasm)
   Genes: YALI0B08052g or YALI0C20251g or YALI0D07062g or YALI0D07634g or YALI0D08778g or YALI0D11616g or YALI0D12386g or YALI0F09097g or YALI0F24937g
   Evidence: PMID 12722185

30. aldehyde dehydrogenase (acetaldehyde, NADP) (y000173), EC 1.2.1.4
   acetaldehyde + H2O + NADP(+) → acetate + 2 H+ + NADPH  (cytoplasm)
   Genes: YALI0C03025g or YALI0D07942g or YALI0E00264g or YALI0F04444g
   Evidence: PMID 15256563
   Note: Reaction included due to orthology with S. cerevisiae gene, added by getModelFromHomology

31. acetyl-CoA synthetase (y000112), EC 6.2.1.1
   acetate + ATP + CoA → acetyl-CoA + AMP + diphosphate  (cytoplasm)
   Genes: YALI0F05962g
   Evidence: PMID 8910545
   Note: Reaction included due to bidirectional BLAST with S. cerevisiae gene, added by getModelFromHomology

32. 2-isopropylmalate synthase (y000024), EC 2.3.3.13
   3-methyl-2-oxobutanoate + acetyl-CoA + H2O → 2-isopropylmalate + CoA + H+  (cytoplasm)
   Genes: YALI0B07447g
   Evidence: PMID 6090272
   Note: Reaction included due to bidirectional BLAST with S. cerevisiae gene, added by getModelFromHomology

33. acetyl-CoA C-acetyltransferase (y000103), EC 2.3.1.9
   2 acetyl-CoA → acetoacetyl-CoA + CoA  (cytoplasm)
   Genes: YALI0B08536g or YALI0E11099g

34. acetyl-CoA carboxylase, reaction (y000109), EC 6.3.4.14
   acetyl-CoA + ATP + bicarbonate → ADP + H+ + malonyl-CoA + phosphate  (cytoplasm)
   Genes: YALI0E30591g and YALI0C11407g
   Note: Reaction included due to orthology and bidirectional BLAST with S. cerevisiae gene, added by getModelFromHomology

35. malate synthase (y000716), EC 2.3.3.9
   acetyl-CoA + glyoxylate + H2O → (S)-malate + CoA + H+  (cytoplasm)
   Genes: YALI0D19140g or YALI0E15708g

36. aldehyde dehydrogenase (indole-3-acetaldehyde, NADP) (y000177), EC 1.2.1.4
   H2O + indol-3-ylacetaldehyde + NADP(+) → 2 H+ + indole-3-acetate + NADPH  (cytoplasm)
   Genes: YALI0C03025g or YALI0D07942g or YALI0E00264g or YALI0F04444g
   Note: Reaction included due to orthology with S. cerevisiae gene, added by getModelFromHomology

37. malate synthase (y000717), EC 2.3.3.9
   acetyl-CoA + glyoxylate + H2O → (S)-malate + CoA + H+  (peroxisome)
   Genes: YALI0D19140g or YALI0E15708g
   Evidence: PMID 11846793

38. malate dehydrogenase, peroxisomal (y000715), EC 1.1.1.37
   (S)-malate + NAD ⇌ H+ + NADH + oxaloacetate  (peroxisome)
   Genes: YALI0D16753g or YALI0E14190g
   Evidence: PMID 9175438
   Note: Reaction included due to bidirectional BLAST with S. cerevisiae gene, added by getModelFromHomology

39. tetrahydrofolate aminomethyltransferase (y001030), EC 1.4.4.2, 1.8.1.4, 2.1.2.10
   5,10-methenyl-THF + H2O → 5-formyltetrahydrofolic acid + H+  (mitochondrion)
   Genes: YALI0E00242g and YALI0F02849g and YALI0D20768g and YALI0A09856g
   Note: Reaction included due to orthology and bidirectional BLAST with S. cerevisiae gene, added by getModelFromHomology, manual curated grRules

40. (R)-lactate:ferricytochrome-c 2-oxidoreductase (y000001), EC 1.1.2.4, 1.1.99.-
   (R)-lactate [cytoplasm] + 2 ferricytochrome c [mitochondrion] → 2 ferrocytochrome c [mitochondrion] + pyruvate [cytoplasm]
   Genes: (YALI0C06446g and YALI0D09273g) or (YALI0E03212g and YALI0D09273g)
   Note: Reaction included due to orthology and bidirectional BLAST with S. cerevisiae gene, added by getModelFromHomology, manual curated grRules

41. glycine-cleavage complex (lipoamide) (y000504), EC 1.4.4.2, 1.8.1.4, 2.1.2.10
   H+ + L-glycine + lipoamide → CO2 + S(8)-aminomethyldihydrolipoamide  (mitochondrion)
   Genes: YALI0E00242g and YALI0F02849g and YALI0D20768g and YALI0A09856g
   Note: Reaction included due to orthology and bidirectional BLAST with S. cerevisiae gene, added by getModelFromHomology, manual curated grRules

42. glycine-cleavage system (lipoamide) (y000509), EC 1.4.4.2, 1.8.1.4, 2.1.2.10
   S(8)-aminomethyldihydrolipoamide + THF → 5,10-methylenetetrahydrofolate + ammonium + dihydrolipoamide  (mitochondrion)
   Genes: YALI0E00242g and YALI0F02849g and YALI0D20768g and YALI0A09856g
   Note: Reaction included due to orthology and bidirectional BLAST with S. cerevisiae gene, added by getModelFromHomology, manual curated grRules

43. glycine-cleavage complex (lipoamide) (y000505), EC 1.2.4.2, 1.4.4.2, 1.8.1.4, 2.1.2.10, 2.3.1.61
   dihydrolipoamide + NAD → H+ + lipoamide + NADH  (mitochondrion)
   Genes: YALI0E00242g and YALI0F02849g and YALI0D20768g and YALI0A09856g
   Note: Reaction included due to orthology and bidirectional BLAST with S. cerevisiae gene, added by getModelFromHomology, manual curated grRules

44. oxoglutarate dehydrogenase (lipoamide) (y000832), EC 1.2.4.2, 1.8.1.4, 2.3.1.61
   2-oxoglutarate + H+ + lipoamide → CO2 + S(8)-succinyldihydrolipoamide  (mitochondrion)
   Genes: YALI0E16929g and YALI0D20768g and YALI0E33517g
   Evidence: PMID 10224250
   Note: Reaction included due to bidirectional BLAST with S. cerevisiae gene, added by getModelFromHomology

45. oxoglutarate dehydrogenase (dihydrolipoamide S-succinyltransferase) (y000831), EC 1.2.4.2, 1.8.1.4, 2.3.1.61
   CoA + S(8)-succinyldihydrolipoamide → dihydrolipoamide + succinyl-CoA  (mitochondrion)
   Genes: YALI0E16929g and YALI0D20768g and YALI0E33517g
   Evidence: PMID 2178788
   Note: Reaction included due to bidirectional BLAST with S. cerevisiae gene, added by getModelFromHomology

46. glycine-cleavage complex (lipoylprotein) (y000506), EC 1.4.4.2, 1.8.1.4, 2.1.2.10
   H+ + L-glycine + lipoylprotein → CO2 + S(8)-aminomethyldihydrolipoylprotein  (mitochondrion)
   Genes: YALI0E00242g and YALI0F02849g and YALI0D20768g and YALI0A09856g
   Note: Reaction included due to orthology and bidirectional BLAST with S. cerevisiae gene, added by getModelFromHomology, manual curated grRules

47. glycine-cleavage complex (lipoylprotein) (y000507), EC 1.4.4.2, 1.8.1.4, 2.1.2.10
   S(8)-aminomethyldihydrolipoylprotein + THF → 5,10-methylenetetrahydrofolate + ammonium + dihydrolipoylprotein  (mitochondrion)
   Genes: YALI0E00242g and YALI0F02849g and YALI0D20768g and YALI0A09856g
   Note: Reaction included due to orthology and bidirectional BLAST with S. cerevisiae gene, added by getModelFromHomology, manual curated grRules

48. glycine-cleavage complex (lipoylprotein) (y000508), EC 1.4.4.2, 1.8.1.4, 2.1.2.10
   dihydrolipoylprotein + NAD → H+ + lipoylprotein + NADH  (mitochondrion)
   Genes: YALI0E00242g and YALI0F02849g and YALI0D20768g and YALI0A09856g
   Note: Reaction included due to orthology and bidirectional BLAST with S. cerevisiae gene, added by getModelFromHomology, manual curated grRules

49. hydroxyacylglutathione hydrolase (y000553), EC 3.1.2.6
   (R)-S-lactoylglutathione + H2O → (R)-lactate + glutathione + H+  (cytoplasm)
   Genes: YALI0D06974g
   Note: Reaction included due to orthology and bidirectional BLAST with S. cerevisiae gene, added by getModelFromHomology

50. lactoylglutathione lyase (y000697), EC 4.4.1.5
   glutathione + methylglyoxal → (R)-S-lactoylglutathione  (cytoplasm)
   Genes: YALI0E24057g
   Note: Reaction included due to orthology and bidirectional BLAST with S. cerevisiae gene, added by getModelFromHomology

Genes: YALI0C06446g, YALI0D09273g, YALI0E03212g, YALI0E21307g, YALI0B07447g, YALI0B08536g, YALI0E11099g, YALI0C11407g, YALI0E30591g, YALI0E30965g, YALI0F05962g, YALI0C03025g, YALI0D07942g, YALI0E00264g, YALI0F04444g, YALI0C06776g, YALI0E00242g, YALI0F02849g, YALI0D20768g, YALI0A09856g, YALI0F31075g, YALI0D06974g, YALI0B08052g, YALI0C20251g, YALI0D07062g, YALI0D07634g, YALI0D08778g, YALI0D11616g, YALI0D12386g, YALI0F09097g, YALI0F24937g, YALI0E24057g, YALI0D16753g, YALI0E14190g, YALI0D19140g, YALI0E15708g, YALI0E18634g, YALI0E16929g, YALI0E33517g, YALI0C16995g, YALI0C24101g, YALI0E07271g, YALI0E27005g, YALI0F20702g, YALI0B09845g, YALI0D23683g, YALI0F09185g